Metabolic pathways - Streptomyces violaceus (part 1 of 10)
KEGG pathway sjn01100
Organism: Streptomyces violaceus (Prokaryotes > Bacteria > Actinomycetota > Streptomyces)
Derived from the reference map by orthology, which does not show that the pathway is active here.
Class: Pathway map

beta-Oxidation (module M00087, complete in this genome)
Step 1: Palmitoyl-CoA <=> trans-Hexadec-2-enoyl-CoA. Palmitoyl-CoA + FAD <=> trans-Hexadec-2-enoyl-CoA + FADH2 (R01279, EC 1.3.8.7, 1.3.8.8). Catalysed by acyl-CoA dehydrogenase: RI060_03520, RI060_09805, RI060_33970, RI060_40100; long-chain-acyl-CoA dehydrogenase: RI060_26990.
Step 2: trans-Hexadec-2-enoyl-CoA <=> (S)-3-Hydroxyhexadecanoyl-CoA. (S)-3-Hydroxyhexadecanoyl-CoA <=> trans-Hexadec-2-enoyl-CoA + H2O (R04738, EC 4.2.1.17). Catalysed by enoyl-CoA hydratase: RI060_12320; 3-hydroxyacyl-CoA dehydrogenase / enoyl-CoA hydratase / 3-hydroxybutyryl-CoA epimerase: RI060_05910.
Step 3: (S)-3-Hydroxyhexadecanoyl-CoA <=> 3-Oxopalmitoyl-CoA. (S)-3-Hydroxyhexadecanoyl-CoA + NAD+ <=> 3-Oxopalmitoyl-CoA + NADH + H+ (R04737, EC 1.1.1.35). Catalysed by 3-hydroxyacyl-CoA dehydrogenase / enoyl-CoA hydratase / 3-hydroxybutyryl-CoA epimerase: RI060_05910.
Step 4: 3-Oxopalmitoyl-CoA <=> Tetradecanoyl-CoA + Acetyl-CoA. Tetradecanoyl-CoA + Acetyl-CoA <=> CoA + 3-Oxopalmitoyl-CoA (R03991, EC 2.3.1.16). Catalysed by acetyl-CoA acyltransferase: RI060_03550, RI060_29990, RI060_31895, RI060_09455, RI060_35940.
Step 5: Tetradecanoyl-CoA <=> trans-Tetradec-2-enoyl-CoA. Tetradecanoyl-CoA + FAD <=> trans-Tetradec-2-enoyl-CoA + FADH2 (R03990, EC 1.3.8.7, 1.3.8.8). Catalysed by acyl-CoA dehydrogenase: RI060_03520, RI060_09805, RI060_33970, RI060_40100; long-chain-acyl-CoA dehydrogenase: RI060_26990.
Step 6: trans-Tetradec-2-enoyl-CoA <=> (S)-3-Hydroxytetradecanoyl-CoA. (S)-3-Hydroxytetradecanoyl-CoA <=> trans-Tetradec-2-enoyl-CoA + H2O (R04740, EC 4.2.1.17). Catalysed by enoyl-CoA hydratase: RI060_12320; 3-hydroxyacyl-CoA dehydrogenase / enoyl-CoA hydratase / 3-hydroxybutyryl-CoA epimerase: RI060_05910.
Step 7: (S)-3-Hydroxytetradecanoyl-CoA <=> 3-Oxotetradecanoyl-CoA. (S)-3-Hydroxytetradecanoyl-CoA + NAD+ <=> 3-Oxotetradecanoyl-CoA + NADH (R04739, EC 1.1.1.35). Catalysed by 3-hydroxyacyl-CoA dehydrogenase / enoyl-CoA hydratase / 3-hydroxybutyryl-CoA epimerase: RI060_05910.
Step 8: 3-Oxotetradecanoyl-CoA <=> Lauroyl-CoA + Acetyl-CoA. Lauroyl-CoA + Acetyl-CoA <=> CoA + 3-Oxotetradecanoyl-CoA (R03858, EC 2.3.1.16). Catalysed by acetyl-CoA acyltransferase: RI060_03550, RI060_29990, RI060_31895, RI060_09455, RI060_35940.
Step 9: Lauroyl-CoA <=> 2-trans-Dodecenoyl-CoA. Lauroyl-CoA + FAD <=> 2-trans-Dodecenoyl-CoA + FADH2 (R03857, EC 1.3.8.7, 1.3.8.8). Catalysed by acyl-CoA dehydrogenase: RI060_03520, RI060_09805, RI060_33970, RI060_40100; long-chain-acyl-CoA dehydrogenase: RI060_26990.
Step 10: 2-trans-Dodecenoyl-CoA <=> (S)-3-Hydroxydodecanoyl-CoA. (S)-3-Hydroxydodecanoyl-CoA <=> 2-trans-Dodecenoyl-CoA + H2O (R04170, EC 4.2.1.17). Catalysed by enoyl-CoA hydratase: RI060_12320; 3-hydroxyacyl-CoA dehydrogenase / enoyl-CoA hydratase / 3-hydroxybutyryl-CoA epimerase: RI060_05910.
Step 11: (S)-3-Hydroxydodecanoyl-CoA <=> 3-Oxododecanoyl-CoA. (S)-3-Hydroxydodecanoyl-CoA + NAD+ <=> 3-Oxododecanoyl-CoA + NADH + H+ (R04741, EC 1.1.1.35). Catalysed by 3-hydroxyacyl-CoA dehydrogenase / enoyl-CoA hydratase / 3-hydroxybutyryl-CoA epimerase: RI060_05910.
Step 12: 3-Oxododecanoyl-CoA <=> Decanoyl-CoA + Acetyl-CoA. Decanoyl-CoA + Acetyl-CoA <=> CoA + 3-Oxododecanoyl-CoA (R04742, EC 2.3.1.16). Catalysed by acetyl-CoA acyltransferase: RI060_03550, RI060_29990, RI060_31895, RI060_09455, RI060_35940.
Step 13: Decanoyl-CoA <=> trans-Dec-2-enoyl-CoA. Decanoyl-CoA + FAD <=> trans-Dec-2-enoyl-CoA + FADH2 (R04754, EC 1.3.8.7, 1.3.8.8). Catalysed by acyl-CoA dehydrogenase: RI060_03520, RI060_09805, RI060_33970, RI060_40100; long-chain-acyl-CoA dehydrogenase: RI060_26990.
Step 14: trans-Dec-2-enoyl-CoA <=> (S)-Hydroxydecanoyl-CoA. (S)-Hydroxydecanoyl-CoA <=> trans-Dec-2-enoyl-CoA + H2O (R04744, EC 4.2.1.17). Catalysed by enoyl-CoA hydratase: RI060_12320; 3-hydroxyacyl-CoA dehydrogenase / enoyl-CoA hydratase / 3-hydroxybutyryl-CoA epimerase: RI060_05910.
Step 15: (S)-Hydroxydecanoyl-CoA <=> 3-Oxodecanoyl-CoA. Reaction R04743. No gene is listed for this step.
Step 16: 3-Oxodecanoyl-CoA <=> Octanoyl-CoA + Acetyl-CoA. Octanoyl-CoA + Acetyl-CoA <=> CoA + 3-Oxodecanoyl-CoA (R03778, EC 2.3.1.16). Catalysed by acetyl-CoA acyltransferase: RI060_03550, RI060_29990, RI060_31895, RI060_09455, RI060_35940.
Step 17: Octanoyl-CoA <=> trans-Oct-2-enoyl-CoA. Octanoyl-CoA + FAD <=> trans-Oct-2-enoyl-CoA + FADH2 (R03777, EC 1.3.8.7, 1.3.8.8). Catalysed by acyl-CoA dehydrogenase: RI060_03520, RI060_09805, RI060_33970, RI060_40100; long-chain-acyl-CoA dehydrogenase: RI060_26990.
Step 18: trans-Oct-2-enoyl-CoA <=> (S)-3-Hydroxyoctanoyl-CoA. (S)-3-Hydroxyoctanoyl-CoA <=> trans-Oct-2-enoyl-CoA + H2O (R04746, EC 4.2.1.17). Catalysed by enoyl-CoA hydratase: RI060_12320; 3-hydroxyacyl-CoA dehydrogenase / enoyl-CoA hydratase / 3-hydroxybutyryl-CoA epimerase: RI060_05910.
Step 19: (S)-3-Hydroxyoctanoyl-CoA <=> 3-Oxooctanoyl-CoA. (S)-3-Hydroxyoctanoyl-CoA + NAD+ <=> 3-Oxooctanoyl-CoA + NADH + H+ (R04745, EC 1.1.1.35). Catalysed by 3-hydroxyacyl-CoA dehydrogenase / enoyl-CoA hydratase / 3-hydroxybutyryl-CoA epimerase: RI060_05910.
Step 20: 3-Oxooctanoyl-CoA <=> Hexanoyl-CoA + Acetyl-CoA. Hexanoyl-CoA + Acetyl-CoA <=> CoA + 3-Oxooctanoyl-CoA (R04747, EC 2.3.1.16). Catalysed by acetyl-CoA acyltransferase: RI060_03550, RI060_29990, RI060_31895, RI060_09455, RI060_35940.
Step 21: Hexanoyl-CoA <=> trans-Hex-2-enoyl-CoA. Hexanoyl-CoA + FAD <=> trans-Hex-2-enoyl-CoA + FADH2 (R04751, EC 1.3.8.7, 1.3.8.8). Catalysed by acyl-CoA dehydrogenase: RI060_03520, RI060_09805, RI060_33970, RI060_40100; long-chain-acyl-CoA dehydrogenase: RI060_26990.
Step 22: trans-Hex-2-enoyl-CoA <=> (S)-Hydroxyhexanoyl-CoA. (S)-Hydroxyhexanoyl-CoA <=> trans-Hex-2-enoyl-CoA + H2O (R04749, EC 4.2.1.17). Catalysed by enoyl-CoA hydratase: RI060_12320; 3-hydroxyacyl-CoA dehydrogenase / enoyl-CoA hydratase / 3-hydroxybutyryl-CoA epimerase: RI060_05910.
Step 23: (S)-Hydroxyhexanoyl-CoA <=> 3-Oxohexanoyl-CoA. (S)-Hydroxyhexanoyl-CoA + NAD+ <=> 3-Oxohexanoyl-CoA + NADH + H+ (R04748, EC 1.1.1.35). Catalysed by 3-hydroxyacyl-CoA dehydrogenase / enoyl-CoA hydratase / 3-hydroxybutyryl-CoA epimerase: RI060_05910.
Step 24: 3-Oxohexanoyl-CoA <=> Butanoyl-CoA + Acetyl-CoA. Acetyl-CoA + Butanoyl-CoA <=> CoA + 3-Oxohexanoyl-CoA (R01177, EC 2.3.1.16, 2.3.1.9). Catalysed by acetyl-CoA C-acetyltransferase: RI060_03550, RI060_05915, RI060_12670, RI060_17305, RI060_25340, RI060_29990, RI060_31895, RI060_39940, RI060_40560; acetyl-CoA acyltransferase: RI060_03550, RI060_29990, RI060_31895, RI060_09455, RI060_35940.
Step 25: Butanoyl-CoA <=> Crotonoyl-CoA. Butanoyl-CoA + FAD <=> FADH2 + Crotonoyl-CoA (R01175, EC 1.3.8.7). Catalysed by acyl-CoA dehydrogenase: RI060_03520, RI060_09805, RI060_33970, RI060_40100.
Step 26: Crotonoyl-CoA <=> (S)-3-Hydroxybutanoyl-CoA. (S)-3-Hydroxybutanoyl-CoA <=> Crotonoyl-CoA + H2O (R03026, EC 4.2.1.17). Catalysed by enoyl-CoA hydratase: RI060_12320; 3-hydroxyacyl-CoA dehydrogenase / enoyl-CoA hydratase / 3-hydroxybutyryl-CoA epimerase: RI060_05910.
Step 27: (S)-3-Hydroxybutanoyl-CoA <=> Acetoacetyl-CoA. (S)-3-Hydroxybutanoyl-CoA + NAD+ <=> Acetoacetyl-CoA + NADH + H+ (R01975, EC 1.1.1.35). Catalysed by 3-hydroxyacyl-CoA dehydrogenase / enoyl-CoA hydratase / 3-hydroxybutyryl-CoA epimerase: RI060_05910.
Step 28: Acetoacetyl-CoA <=> Acetyl-CoA. 2 Acetyl-CoA <=> CoA + Acetoacetyl-CoA (R00238, EC 2.3.1.16, 2.3.1.9). Catalysed by acetyl-CoA C-acetyltransferase: RI060_03550, RI060_05915, RI060_12670, RI060_17305, RI060_25340, RI060_29990, RI060_31895, RI060_39940, RI060_40560; acetyl-CoA acyltransferase: RI060_03550, RI060_29990, RI060_31895, RI060_09455, RI060_35940.

Citrate cycle (TCA cycle, Krebs cycle) (module M00009, complete in this genome)
Step 1: Acetyl-CoA + Oxaloacetate <=> Citrate. Citrate + CoA <=> Acetyl-CoA + H2O + Oxaloacetate (R00351, EC 2.3.3.1). Catalysed by citrate synthase: RI060_10435, RI060_10440, RI060_23915, RI060_27225.
Step 2: Citrate <=> Isocitrate. Citrate <=> cis-Aconitate + H2O (R01325, EC 4.2.1.3). Catalysed by aconitate hydratase: acnA (RI060_09730). Then: Isocitrate <=> cis-Aconitate + H2O (R01900, EC 4.2.1.3). Catalysed by aconitate hydratase: acnA. Alternatively: Citrate <=> Isocitrate (R01324, EC 4.2.1.3). Catalysed by aconitate hydratase: acnA.
Step 3: Isocitrate <=> 2-Oxoglutarate. Isocitrate + NADP+ <=> Oxalosuccinate + NADPH + H+ (R01899, EC 1.1.1.42). Catalysed by isocitrate dehydrogenase: RI060_05115. Then: Oxalosuccinate <=> 2-Oxoglutarate + CO2 (R00268, EC 1.1.1.42). Catalysed by isocitrate dehydrogenase: RI060_05115. Alternatively: Isocitrate + NADP+ <=> 2-Oxoglutarate + CO2 + NADPH + H+ (R00267, EC 1.1.1.42). Catalysed by isocitrate dehydrogenase: RI060_05115.
Step 4: 2-Oxoglutarate + Enzyme N6-(lipoyl)lysine => [Dihydrolipoyllysine-residue succinyltransferase] S-succinyldihydrolipoyllysine. 2-Oxoglutarate + Thiamin diphosphate <=> 3-Carboxy-1-hydroxypropyl-ThPP + CO2 (R00621, EC 1.2.4.2). Catalysed by multifunctional 2-oxoglutarate metabolism enzyme: RI060_13320. Then: 3-Carboxy-1-hydroxypropyl-ThPP + Enzyme N6-(lipoyl)lysine <=> [Dihydrolipoyllysine-residue succinyltransferase] S-succinyldihydrolipoyllysine + Thiamin diphosphate (R03316, EC 1.2.4.2). Catalysed by multifunctional 2-oxoglutarate metabolism enzyme: RI060_13320. Alternatively: 2-Oxoglutarate + Enzyme N6-(lipoyl)lysine <=> [Dihydrolipoyllysine-residue succinyltransferase] S-succinyldihydrolipoyllysine + CO2 (R01700, EC 1.2.4.2). Catalysed by multifunctional 2-oxoglutarate metabolism enzyme: RI060_13320.
Step 5: [Dihydrolipoyllysine-residue succinyltransferase] S-succinyldihydrolipoyllysine => Succinyl-CoA + Enzyme N6-(dihydrolipoyl)lysine. Succinyl-CoA + Enzyme N6-(dihydrolipoyl)lysine <=> CoA + [Dihydrolipoyllysine-residue succinyltransferase] S-succinyldihydrolipoyllysine (R02570, EC 2.3.1.61). Catalysed by multifunctional 2-oxoglutarate metabolism enzyme: RI060_13320.
Step 6: Enzyme N6-(dihydrolipoyl)lysine <=> Enzyme N6-(lipoyl)lysine. Enzyme N6-(dihydrolipoyl)lysine + NAD+ <=> Enzyme N6-(lipoyl)lysine + NADH + H+ (R07618, EC 1.8.1.4). Catalysed by dihydrolipoyl dehydrogenase: lpdA (RI060_08925), lpdA (RI060_30995).
* Alternative to steps 4-5: 2-Oxoglutarate <=> Succinyl-CoA. 2 Reduced ferredoxin + Succinyl-CoA + CO2 + 2 H+ <=> 2 Oxidized ferredoxin + 2-Oxoglutarate + CoA (R01197, EC 1.2.7.11, 1.2.7.3). Catalysed by 2-oxoglutarate/2-oxoacid ferredoxin oxidoreductase subunit alpha: RI060_16625; 2-oxoglutarate/2-oxoacid ferredoxin oxidoreductase subunit beta: RI060_16630.
Step 7: Succinyl-CoA <=> Succinate. ATP + Succinate + CoA <=> ADP + Orthophosphate + Succinyl-CoA (R00405, EC 6.2.1.5). Catalysed by succinyl-CoA synthetase alpha subunit: sucD (RI060_06765), sucD (RI060_15675); succinyl-CoA synthetase beta subunit: sucC (RI060_06770), sucC (RI060_15680).
Step 8: Succinate <=> Fumarate. Quinone + Succinate <=> Hydroquinone + Fumarate (R02164, EC 1.3.5.1). Catalysed by succinate dehydrogenase flavoprotein subunit: RI060_04105, RI060_14235, sdhA (RI060_15405); succinate dehydrogenase iron-sulfur subunit: RI060_04100, RI060_14240, RI060_15410; succinate dehydrogenase cytochrome b subunit: RI060_04110, sdhC (RI060_15395); succinate dehydrogenase membrane anchor subunit: RI060_15400.
Step 9: Fumarate <=> (S)-Malate. (S)-Malate <=> Fumarate + H2O (R01082, EC 4.2.1.2). Catalysed by fumarate hydratase, class I: RI060_14415; fumarate hydratase, class II: RI060_14430.
Step 10: (S)-Malate <=> Oxaloacetate. (S)-Malate + NAD+ <=> Oxaloacetate + NADH + H+ (R00342, EC 1.1.1.37). Catalysed by malate dehydrogenase: RI060_15600.

Pentose phosphate pathway (Pentose phosphate cycle) (module M00004, complete in this genome)
Step 1: beta-D-Glucose 6-phosphate <=> D-Glucono-1,5-lactone 6-phosphate. beta-D-Glucose 6-phosphate + NADP+ <=> D-Glucono-1,5-lactone 6-phosphate + NADPH + H+ (R02736, EC 1.1.1.363, 1.1.1.49). Catalysed by glucose-6-phosphate 1-dehydrogenase: zwf (RI060_06405), zwf (RI060_32525). Alternatively: beta-D-Glucose 6-phosphate + NAD+ <=> D-Glucono-1,5-lactone 6-phosphate + NADH + H+ (R10907, EC 1.1.1.363). Catalysed by glucose-6-phosphate 1-dehydrogenase: zwf.
Step 2: D-Glucono-1,5-lactone 6-phosphate <=> 6-Phospho-D-gluconate. D-Glucono-1,5-lactone 6-phosphate + H2O <=> 6-Phospho-D-gluconate (R02035, EC 3.1.1.31). Catalysed by 6-phosphogluconolactonase: pgl (RI060_32515); 6-phosphogluconolactonase: RI060_02815.
Step 3: 6-Phospho-D-gluconate <=> D-Ribulose 5-phosphate. 6-Phospho-D-gluconate + NADP+ <=> D-Ribulose 5-phosphate + CO2 + NADPH + H+ (R01528, EC 1.1.1.44). Catalysed by 6-phosphogluconate dehydrogenase: gndA (RI060_04355), gnd (RI060_06420), gnd (RI060_21100). Alternatively: 6-Phospho-D-gluconate + NAD+ <=> D-Ribulose 5-phosphate + CO2 + NADH + H+ (R10221, EC 1.1.1.343). Catalysed by 6-phosphogluconate dehydrogenase: gndA, gnd.
Step 4: D-Ribulose 5-phosphate <=> D-Xylulose 5-phosphate (R01529, EC 5.1.3.1). Catalysed by ribulose-phosphate 3-epimerase: rpe (RI060_35190).
Step 5: From the product of step 3: D-Ribulose 5-phosphate <=> D-Ribose 5-phosphate. D-Ribose 5-phosphate <=> D-Ribulose 5-phosphate (R01056, EC 5.3.1.6). Catalysed by ribose 5-phosphate isomerase B: RI060_27835, RI060_36565.
Step 6: D-Ribose 5-phosphate + D-Xylulose 5-phosphate <=> Sedoheptulose 7-phosphate + D-Glyceraldehyde 3-phosphate. Sedoheptulose 7-phosphate + D-Glyceraldehyde 3-phosphate <=> D-Ribose 5-phosphate + D-Xylulose 5-phosphate (R01641, EC 2.2.1.1). Catalysed by transketolase: tkt (RI060_06395), RI060_07210, tkt (RI060_32535).
Step 7: Sedoheptulose 7-phosphate + D-Glyceraldehyde 3-phosphate <=> D-Erythrose 4-phosphate + D-Fructose 6-phosphate (R08575, EC 2.2.1.2). Catalysed by transaldolase: tal (RI060_06400), tal (RI060_32530).
Step 8: D-Erythrose 4-phosphate + D-Xylulose 5-phosphate <=> D-Fructose 6-phosphate + D-Glyceraldehyde 3-phosphate. D-Fructose 6-phosphate + D-Glyceraldehyde 3-phosphate <=> D-Erythrose 4-phosphate + D-Xylulose 5-phosphate (R01067, EC 2.2.1.1). Catalysed by transketolase: tkt, RI060_07210.
Step 9: D-Fructose 6-phosphate <=> alpha-D-Glucose 6-phosphate. alpha-D-Glucose 6-phosphate <=> D-Fructose 6-phosphate (R13199, EC 5.3.1.9). Catalysed by glucose-6-phosphate isomerase: pgi (RI060_06415), pgi (RI060_32450).
Step 10: alpha-D-Glucose 6-phosphate <=> beta-D-Glucose 6-phosphate (R02739, EC 5.3.1.9). Catalysed by glucose-6-phosphate isomerase: pgi.

Valine/isoleucine biosynthesis, pyruvate => valine / 2-oxobutanoate => isoleucine (module M00019, complete in this genome)
Step 1: Pyruvate <=> (S)-2-Acetolactate. (S)-2-Acetolactate + CO2 <=> 2 Pyruvate (R00226, EC 2.2.1.6). Catalysed by acetolactate synthase I/II/III large subunit: RI060_11995, RI060_27020; acetolactate synthase I/III small subunit: ilvN (RI060_11990).
Step 2: (S)-2-Acetolactate <=> 3-Hydroxy-3-methyl-2-oxobutanoic acid (R05071, EC 1.1.1.86). Catalysed by ketol-acid reductoisomerase: ilvC (RI060_11985).
Step 3: 3-Hydroxy-3-methyl-2-oxobutanoic acid => (R)-2,3-Dihydroxy-3-methylbutanoate. (R)-2,3-Dihydroxy-3-methylbutanoate + NADP+ <=> 3-Hydroxy-3-methyl-2-oxobutanoic acid + NADPH + H+ (R04440, EC 1.1.1.86). Catalysed by ketol-acid reductoisomerase: ilvC.
* Alternative to steps 2-3: (S)-2-Acetolactate => (R)-2,3-Dihydroxy-3-methylbutanoate. (R)-2,3-Dihydroxy-3-methylbutanoate + NADP+ <=> (S)-2-Acetolactate + NADPH + H+ (R04439, EC 1.1.1.86). Catalysed by ketol-acid reductoisomerase: ilvC.
Step 4: (R)-2,3-Dihydroxy-3-methylbutanoate <=> 3-Methyl-2-oxobutanoic acid. (R)-2,3-Dihydroxy-3-methylbutanoate <=> 3-Methyl-2-oxobutanoic acid + H2O (R04441, EC 4.2.1.9). Catalysed by dihydroxy-acid dehydratase: ilvD (RI060_17895).
Step 5: 3-Methyl-2-oxobutanoic acid <=> L-Valine. L-Valine + 2-Oxoglutarate <=> 3-Methyl-2-oxobutanoic acid + L-Glutamate (R01214, EC 2.6.1.42). Catalysed by branched-chain amino acid aminotransferase: RI060_11905, RI060_34775.
Step 6: New starting compound: 2-Oxobutanoate <=> (S)-2-Aceto-2-hydroxybutanoate. Pyruvate + 2-Oxobutanoate <=> (S)-2-Aceto-2-hydroxybutanoate + CO2 (R08648, EC 2.2.1.6). Catalysed by acetolactate synthase I/II/III large subunit: RI060_11995, RI060_27020; acetolactate synthase I/III small subunit: ilvN.
Step 7: (S)-2-Aceto-2-hydroxybutanoate <=> (R)-3-Hydroxy-3-methyl-2-oxopentanoate (R05069, EC 1.1.1.86). Catalysed by ketol-acid reductoisomerase: ilvC.
Step 8: (R)-3-Hydroxy-3-methyl-2-oxopentanoate => (R)-2,3-Dihydroxy-3-methylpentanoate. (R)-2,3-Dihydroxy-3-methylpentanoate + NADP+ <=> (R)-3-Hydroxy-3-methyl-2-oxopentanoate + NADPH + H+ (R05068, EC 1.1.1.86). Catalysed by ketol-acid reductoisomerase: ilvC.
Step 9: (R)-2,3-Dihydroxy-3-methylpentanoate <=> (S)-3-Methyl-2-oxopentanoic acid. (R)-2,3-Dihydroxy-3-methylpentanoate <=> (S)-3-Methyl-2-oxopentanoic acid + H2O (R05070, EC 4.2.1.9). Catalysed by dihydroxy-acid dehydratase: ilvD.
Step 10: (S)-3-Methyl-2-oxopentanoic acid <=> L-Isoleucine. L-Isoleucine + 2-Oxoglutarate <=> (S)-3-Methyl-2-oxopentanoic acid + L-Glutamate (R02199, EC 2.6.1.42). Catalysed by branched-chain amino acid aminotransferase: RI060_11905, RI060_34775.

De novo purine biosynthesis, PRPP + glutamine => IMP (module M00048, complete in this genome)
Step 1: 5-Phospho-alpha-D-ribose 1-diphosphate + L-Glutamine <=> 5-Phosphoribosylamine. 5-Phosphoribosylamine + Diphosphate + L-Glutamate <=> L-Glutamine + 5-Phospho-alpha-D-ribose 1-diphosphate + H2O (R01072, EC 2.4.2.14). Catalysed by amidophosphoribosyltransferase: purF (RI060_22385).
Step 2: 5-Phosphoribosylamine <=> 5'-Phosphoribosylglycinamide. ATP + 5-Phosphoribosylamine + Glycine <=> ADP + Orthophosphate + 5'-Phosphoribosylglycinamide (R04144, EC 6.3.4.13). Catalysed by phosphoribosylamine---glycine ligase: purD (RI060_22285).
Step 3: 5'-Phosphoribosylglycinamide <=> 5'-Phosphoribosyl-N-formylglycinamide. 10-Formyltetrahydrofolate + 5'-Phosphoribosylglycinamide <=> Tetrahydrofolate + 5'-Phosphoribosyl-N-formylglycinamide (R04325, EC 2.1.2.2). Catalysed by phosphoribosylglycinamide formyltransferase 1: purN (RI060_15655).
Step 4: 5'-Phosphoribosyl-N-formylglycinamide <=> 2-(Formamido)-N1-(5'-phosphoribosyl)acetamidine. ATP + 5'-Phosphoribosyl-N-formylglycinamide + L-Glutamine + H2O <=> ADP + Orthophosphate + 2-(Formamido)-N1-(5'-phosphoribosyl)acetamidine + L-Glutamate (R04463, EC 6.3.5.3). Catalysed by phosphoribosylformylglycinamidine synthase subunit PurS: purS (RI060_22345); phosphoribosylformylglycinamidine synthase subunit PurQ / glutaminase: purQ (RI060_22350); phosphoribosylformylglycinamidine synthase subunit PurL: purL (RI060_22355).
Step 5: 2-(Formamido)-N1-(5'-phosphoribosyl)acetamidine <=> Aminoimidazole ribotide. ATP + 2-(Formamido)-N1-(5'-phosphoribosyl)acetamidine <=> ADP + Orthophosphate + Aminoimidazole ribotide (R04208, EC 6.3.3.1). Catalysed by phosphoribosylformylglycinamidine cyclo-ligase: purM (RI060_22390).
Step 6: Aminoimidazole ribotide <=> 5-Carboxyamino-1-(5-phospho-D-ribosyl)imidazole. ATP + Aminoimidazole ribotide + HCO3- <=> ADP + Orthophosphate + 5-Carboxyamino-1-(5-phospho-D-ribosyl)imidazole (R07404, EC 6.3.4.18). Catalysed by 5-(carboxyamino)imidazole ribonucleotide synthase: RI060_25455.
Step 7: 5-Carboxyamino-1-(5-phospho-D-ribosyl)imidazole <=> 1-(5-Phospho-D-ribosyl)-5-amino-4-imidazolecarboxylate (R07405, EC 5.4.99.18). Catalysed by 5-(carboxyamino)imidazole ribonucleotide mutase: purE (RI060_25460).
Step 8: 1-(5-Phospho-D-ribosyl)-5-amino-4-imidazolecarboxylate <=> 1-(5'-Phosphoribosyl)-5-amino-4-(N-succinocarboxamide)-imidazole. ATP + 1-(5-Phospho-D-ribosyl)-5-amino-4-imidazolecarboxylate + L-Aspartate <=> ADP + Orthophosphate + 1-(5'-Phosphoribosyl)-5-amino-4-(N-succinocarboxamide)-imidazole (R04591, EC 6.3.2.6). Catalysed by phosphoribosylaminoimidazole-succinocarboxamide synthase: RI060_22300.
Step 9: 1-(5'-Phosphoribosyl)-5-amino-4-(N-succinocarboxamide)-imidazole <=> 1-(5'-Phosphoribosyl)-5-amino-4-imidazolecarboxamide. 1-(5'-Phosphoribosyl)-5-amino-4-(N-succinocarboxamide)-imidazole <=> Fumarate + 1-(5'-Phosphoribosyl)-5-amino-4-imidazolecarboxamide (R04559, EC 4.3.2.2). Catalysed by adenylosuccinate lyase: purB (RI060_36245).
Step 10: 1-(5'-Phosphoribosyl)-5-amino-4-imidazolecarboxamide <=> 1-(5'-Phosphoribosyl)-5-formamido-4-imidazolecarboxamide. 10-Formyltetrahydrofolate + 1-(5'-Phosphoribosyl)-5-amino-4-imidazolecarboxamide <=> Tetrahydrofolate + 1-(5'-Phosphoribosyl)-5-formamido-4-imidazolecarboxamide (R04560, EC 2.1.2.3). Catalysed by phosphoribosylaminoimidazolecarboxamide formyltransferase / IMP cyclohydrolase: purH (RI060_15650).
Step 11: 1-(5'-Phosphoribosyl)-5-formamido-4-imidazolecarboxamide <=> IMP. IMP + H2O <=> 1-(5'-Phosphoribosyl)-5-formamido-4-imidazolecarboxamide (R01127, EC 3.5.4.10). Catalysed by phosphoribosylaminoimidazolecarboxamide formyltransferase / IMP cyclohydrolase: purH.

Glycolysis (Embden-Meyerhof pathway), glucose => pyruvate (module M00001, complete in this genome)
Step 1: alpha-D-Glucose <=> alpha-D-Glucose 6-phosphate. ATP + alpha-D-Glucose <=> ADP + alpha-D-Glucose 6-phosphate (R01786, EC 2.7.1.2). Catalysed by glucokinase: RI060_07815, RI060_23445, RI060_31320, RI060_38205. Alternatively: Polyphosphate + alpha-D-Glucose <=> Polyphosphate + alpha-D-Glucose 6-phosphate (R02189, EC 2.7.1.63). Catalysed by polyphosphate glucokinase: RI060_14370.
Step 2: alpha-D-Glucose 6-phosphate <=> D-Fructose 6-phosphate. Reaction R13199 (pgi), as in step 9 of module M00004.
Step 3: D-Fructose 6-phosphate <=> D-Fructose 1,6-bisphosphate. ATP + D-Fructose 6-phosphate <=> ADP + D-Fructose 1,6-bisphosphate (R00756, EC 2.7.1.11). Catalysed by ATP-dependent phosphofructokinase / diphosphate-dependent phosphofructokinase: RI060_12535, RI060_31355, RI060_36625.
Step 4: D-Fructose 1,6-bisphosphate <=> Glycerone phosphate + D-Glyceraldehyde 3-phosphate (R01068, EC 4.1.2.13). Catalysed by fructose-bisphosphate aldolase, class II: fbaA (RI060_19155), RI060_38740.
Step 5: Glycerone phosphate <=> D-Glyceraldehyde 3-phosphate. D-Glyceraldehyde 3-phosphate <=> Glycerone phosphate (R01015, EC 5.3.1.1). Catalysed by triosephosphate isomerase (TIM): tpiA (RI060_32430).
Step 6: D-Glyceraldehyde 3-phosphate <=> 3-Phospho-D-glyceroyl phosphate. D-Glyceraldehyde 3-phosphate + Orthophosphate + NAD+ <=> 3-Phospho-D-glyceroyl phosphate + NADH + H+ (R01061, EC 1.2.1.12). Catalysed by glyceraldehyde 3-phosphate dehydrogenase (phosphorylating): RI060_01070, gap (RI060_32420).
Step 7: 3-Phospho-D-glyceroyl phosphate <=> 3-Phospho-D-glycerate. ATP + 3-Phospho-D-glycerate <=> ADP + 3-Phospho-D-glyceroyl phosphate (R01512, EC 2.7.2.3). Catalysed by phosphoglycerate kinase: RI060_32425.
Step 8: 3-Phospho-D-glycerate <=> 2-Phospho-D-glycerate. 2-Phospho-D-glycerate <=> 3-Phospho-D-glycerate (R01518, EC 5.4.2.11). Catalysed by 2,3-bisphosphoglycerate-dependent phosphoglycerate mutase: RI060_23255.
Step 9: 2-Phospho-D-glycerate <=> Phosphoenolpyruvate. 2-Phospho-D-glycerate <=> Phosphoenolpyruvate + H2O (R00658, EC 4.2.1.11). Catalysed by enolase 1/2/3: eno (RI060_01630), eno (RI060_25270).
Step 10: Phosphoenolpyruvate <=> Pyruvate. ATP + Pyruvate <=> ADP + Phosphoenolpyruvate (R00200, EC 2.7.1.40). Catalysed by pyruvate kinase: pyk (RI060_12550), pyk (RI060_31980).

Histidine biosynthesis, PRPP => histidine (module M00026, complete in this genome)
Step 1: 5-Phospho-alpha-D-ribose 1-diphosphate <=> 1-(5-Phospho-D-ribosyl)-ATP. 1-(5-Phospho-D-ribosyl)-ATP + Diphosphate <=> ATP + 5-Phospho-alpha-D-ribose 1-diphosphate (R01071, EC 2.4.2.17). Catalysed by ATP phosphoribosyltransferase: hisG (RI060_35315).
Step 2: 1-(5-Phospho-D-ribosyl)-ATP <=> Phosphoribosyl-AMP. 1-(5-Phospho-D-ribosyl)-ATP + H2O <=> Phosphoribosyl-AMP + Diphosphate (R04035, EC 3.6.1.31). Catalysed by phosphoribosyl-ATP pyrophosphohydrolase: RI060_35310.
Step 3: Phosphoribosyl-AMP <=> 5-(5-Phospho-D-ribosylaminoformimino)-1-(5-phosphoribosyl)-imidazole-4-carboxamide. Phosphoribosyl-AMP + H2O <=> 5-(5-Phospho-D-ribosylaminoformimino)-1-(5-phosphoribosyl)-imidazole-4-carboxamide (R04037, EC 3.5.4.19). Catalysed by phosphoribosyl-AMP cyclohydrolase: hisI (RI060_31745).
Step 4: 5-(5-Phospho-D-ribosylaminoformimino)-1-(5-phosphoribosyl)-imidazole-4-carboxamide <=> N-(5'-Phospho-D-1'-ribulosylformimino)-5-amino-1-(5''-phospho-D-ribosyl)-4-imidazolecarboxamide (R04640, EC 5.3.1.16). Catalysed by phosphoribosyl isomerase A: priA (RI060_31715).
Step 5: N-(5'-Phospho-D-1'-ribulosylformimino)-5-amino-1-(5''-phospho-D-ribosyl)-4-imidazolecarboxamide <=> D-erythro-1-(Imidazol-4-yl)glycerol 3-phosphate. N-(5'-Phospho-D-1'-ribulosylformimino)-5-amino-1-(5''-phospho-D-ribosyl)-4-imidazolecarboxamide + L-Glutamine <=> D-erythro-1-(Imidazol-4-yl)glycerol 3-phosphate + 1-(5'-Phosphoribosyl)-5-amino-4-imidazolecarboxamide + L-Glutamate (R04558, EC 4.3.2.10). Catalysed by imidazole glycerol-phosphate synthase subunit HisF: hisF (RI060_31725); imidazole glycerol-phosphate synthase subunit HisH: hisH (RI060_31710).
Step 6: D-erythro-1-(Imidazol-4-yl)glycerol 3-phosphate <=> 3-(Imidazol-4-yl)-2-oxopropyl phosphate. D-erythro-1-(Imidazol-4-yl)glycerol 3-phosphate <=> 3-(Imidazol-4-yl)-2-oxopropyl phosphate + H2O (R03457, EC 4.2.1.19). Catalysed by imidazoleglycerol-phosphate dehydratase: hisB (RI060_31700).
Step 7: 3-(Imidazol-4-yl)-2-oxopropyl phosphate <=> L-Histidinol phosphate. L-Histidinol phosphate + 2-Oxoglutarate <=> 3-(Imidazol-4-yl)-2-oxopropyl phosphate + L-Glutamate (R03243, EC 2.6.1.9). Catalysed by histidinol-phosphate aminotransferase: hisC (RI060_21385), RI060_31695, cobC (RI060_33020).
Step 8: L-Histidinol phosphate <=> L-Histidinol. L-Histidinol phosphate + H2O <=> L-Histidinol + Orthophosphate (R03013, EC 3.1.3.15). Catalysed by histidinol-phosphatase: hisN (RI060_13675).
Step 9: L-Histidinol <=> L-Histidinal. L-Histidinol + NAD+ <=> L-Histidinal + NADH + H+ (R03012, EC 1.1.1.23). Catalysed by histidinol dehydrogenase: hisD (RI060_31690).
Step 10: L-Histidinal <=> L-Histidine. L-Histidinal + H2O + NAD+ <=> L-Histidine + NADH + H+ (R01163, EC 1.1.1.23). Catalysed by histidinol dehydrogenase: hisD.

Lysine biosynthesis, succinyl-DAP pathway, aspartate => lysine (module M00016, complete in this genome)
Step 1: L-Aspartate <=> 4-Phospho-L-aspartate. ATP + L-Aspartate <=> ADP + 4-Phospho-L-aspartate (R00480, EC 2.7.2.4). Catalysed by aspartate kinase: RI060_18960.
Step 2: 4-Phospho-L-aspartate <=> L-Aspartate 4-semialdehyde. L-Aspartate 4-semialdehyde + Orthophosphate + NADP+ <=> 4-Phospho-L-aspartate + NADPH + H+ (R02291, EC 1.2.1.11). Catalysed by aspartate-semialdehyde dehydrogenase: RI060_18955, RI060_27610.
Step 3: L-Aspartate 4-semialdehyde <=> (2S,4S)-4-Hydroxy-2,3,4,5-tetrahydrodipicolinate. L-Aspartate 4-semialdehyde + Pyruvate <=> (2S,4S)-4-Hydroxy-2,3,4,5-tetrahydrodipicolinate + H2O (R10147, EC 4.3.3.7). Catalysed by 4-hydroxy-tetrahydrodipicolinate synthase: RI060_03340, dapA (RI060_10915), RI060_28535, dapA (RI060_32645), RI060_32815.
Step 4: (2S,4S)-4-Hydroxy-2,3,4,5-tetrahydrodipicolinate <=> 2,3,4,5-Tetrahydrodipicolinate. 2,3,4,5-Tetrahydrodipicolinate + NAD+ + H2O <=> (2S,4S)-4-Hydroxy-2,3,4,5-tetrahydrodipicolinate + NADH + H+ (R04198, EC 1.17.1.8). Catalysed by 4-hydroxy-tetrahydrodipicolinate reductase: dapB (RI060_10940). Alternatively: 2,3,4,5-Tetrahydrodipicolinate + NADP+ + H2O <=> (2S,4S)-4-Hydroxy-2,3,4,5-tetrahydrodipicolinate + NADPH + H+ (R04199, EC 1.17.1.8). Catalysed by 4-hydroxy-tetrahydrodipicolinate reductase: dapB.
Step 5: 2,3,4,5-Tetrahydrodipicolinate <=> N-Succinyl-2-L-amino-6-oxoheptanedioate. Succinyl-CoA + 2,3,4,5-Tetrahydrodipicolinate + H2O <=> CoA + N-Succinyl-2-L-amino-6-oxoheptanedioate (R04365, EC 2.3.1.117). Catalysed by 2,3,4,5-tetrahydropyridine-2,6-dicarboxylate N-succinyltransferase: dapD (RI060_32630).
Step 6: N-Succinyl-2-L-amino-6-oxoheptanedioate <=> N-Succinyl-LL-2,6-diaminoheptanedioate. N-Succinyl-LL-2,6-diaminoheptanedioate + 2-Oxoglutarate <=> N-Succinyl-2-L-amino-6-oxoheptanedioate + L-Glutamate (R04475, EC 2.6.1.17). Catalysed by acetylornithine/N-succinyldiaminopimelate aminotransferase: RI060_34580; N-succinyldiaminopimelate aminotransferase: RI060_19190.
Step 7: N-Succinyl-LL-2,6-diaminoheptanedioate <=> LL-2,6-Diaminoheptanedioate. N-Succinyl-LL-2,6-diaminoheptanedioate + H2O <=> Succinate + LL-2,6-Diaminoheptanedioate (R02734, EC 3.5.1.18). Catalysed by succinyl-diaminopimelate desuccinylase: dapE (RI060_14095).
Step 8: LL-2,6-Diaminoheptanedioate <=> meso-2,6-Diaminoheptanedioate (R02735, EC 5.1.1.7). Catalysed by diaminopimelate epimerase: dapF (RI060_10640).
Step 9: meso-2,6-Diaminoheptanedioate <=> L-Lysine. meso-2,6-Diaminoheptanedioate <=> L-Lysine + CO2 (R00451, EC 4.1.1.20). Catalysed by diaminopimelate decarboxylase: RI060_03020, RI060_09760, lysA (RI060_12905), RI060_25380.

Cobalamin biosynthesis, cobyrinate a,c-diamide => cobalamin (module M00122, complete in this genome)
Step 1: Cob(II)yrinate a,c diamide <=> Adenosyl cobyrinate a,c diamide. 2 ATP + 2 Cob(II)yrinate a,c diamide + [Reduced NADPH---hemoprotein reductase] <=> 2 Triphosphate + 2 Adenosyl cobyrinate a,c diamide + [Oxidized NADPH---hemoprotein reductase] (R12184, EC 2.5.1.17). Catalysed by cob(I)alamin adenosyltransferase: RI060_12760; cob(I)alamin adenosyltransferase: cobO (RI060_33040).
Step 2: Adenosyl cobyrinate a,c diamide <=> Adenosyl cobyrinate hexaamide. Adenosyl cobyrinate a,c diamide + 4 L-Glutamine + 4 ATP + 4 H2O <=> Adenosyl cobyrinate hexaamide + 4 L-Glutamate + 4 Orthophosphate + 4 ADP (R05225, EC 6.3.5.10). Catalysed by adenosylcobyric acid synthase: RI060_33050.
